Histidine Metabolism in Shewanella oneidensis MR-1
Subsystem of ModifiedShewyMR1_Mar2009 (benbowen/shewymodelfitness), a genome-scale metabolic model of Shewanella oneidensis MR-1. It holds 15 reactions and 14 genes.

1. phosphoribosylpyrophosphate synthetase (PRPPS), EC 2.7.6.1
   ATP + alpha-D-Ribose 5-phosphate <=> AMP + H+ + 5-Phospho-alpha-D-ribose 1-diphosphate  (cytosol)
   Genes: SO3837

2. ATP phosphoribosyltransferase (ATPPRT), EC 2.4.2.17
   ATP + 5-Phospho-alpha-D-ribose 1-diphosphate => Diphosphate + 1-(5-Phosphoribosyl)-ATP  (cytosol)
   Genes: SO2074

3. phosphoribosyl-ATP pyrophosphatase (PRATPP), EC 3.6.1.31
   H2O + 1-(5-Phosphoribosyl)-ATP => H+ + Diphosphate + 1-(5-Phosphoribosyl)-AMP  (cytosol)
   Genes: SO2067

4. phosphoribosyl-AMP cyclohydrolase (PRAMPC), EC 3.5.4.19
   H2O + H+ + 1-(5-Phosphoribosyl)-AMP => 1-(5-Phosphoribosyl)-5-[(5-phosphoribosylamino)methylideneamino]imidazole-4-carboxamide  (cytosol)
   Genes: SO2067

5. 1-(5-phosphoribosyl)-5-[(5-phosphoribosylamino)methylideneamino)imidazole-4-carboxamide isomerase (irreversible) (PRMICII), EC 5.3.1.16
   1-(5-Phosphoribosyl)-5-[(5-phosphoribosylamino)methylideneamino]imidazole-4-carboxamide => 5-[(5-phospho-1-deoxyribulos-1-ylamino)methylideneamino]-1-(5-phosphoribosyl)imidazole-4-carboxamide  (cytosol)
   Genes: SO2069

6. Imidazole-glycerol-3-phosphate synthase (IG3PS), EC 2.4.2.-, 4.1.3.-, 4.3.2.
   L-Glutamine + 5-[(5-phospho-1-deoxyribulos-1-ylamino)methylideneamino]-1-(5-phosphoribosyl)imidazole-4-carboxamide => 5-Amino-1-(5-Phospho-D-ribosyl)imidazole-4-carboxamide + D-erythro-1-(Imidazol-4-yl)glycerol 3-phosphate + L-Glutamate + 2 H+  (cytosol)
   Genes: SO2068 and SO2070

7. imidazoleglycerol-phosphate dehydratase (IGPDH), EC 4.2.1.19
   D-erythro-1-(Imidazol-4-yl)glycerol 3-phosphate + H+ => H2O + 3-(Imidazol-4-yl)-2-oxopropyl phosphate  (cytosol)
   Genes: SO2071

8. histidinol-phosphate transaminase (HSTPT), EC 2.6.1.9
   L-Glutamate + 3-(Imidazol-4-yl)-2-oxopropyl phosphate => 2-Oxoglutarate + H+ + L-Histidinol phosphate  (cytosol)
   Genes: SO2072

9. histidinol-phosphatase (HISTP), EC 3.1.3.15
   H2O + L-Histidinol phosphate => L-Histidinol + Phosphate  (cytosol)
   Genes: SO2071

10. histidinol dehydrogenase (HISTD), EC 1.1.1.23
   H2O + L-Histidinol + 2 NAD+ => 3 H+ + L-Histidine + 2 NADH  (cytosol)
   Genes: SO2073

11. histidase (HISD1), EC 4.3.1.3
   L-Histidine => Ammonium + Urocanate  (cytosol)
   Genes: SO0098

12. urocanase (URCN), EC 4.2.1.49
   H2O + Urocanate => 4-Imidazolone-5-propanoate  (cytosol)
   Genes: SO0097

13. imidazolonepropionase (IZPN), EC 3.5.2.7
   4-Imidazolone-5-propanoate + H2O => N-Formimidoyl-L-glutamate  (cytosol)
   Genes: SO0095

14. formimidoylglutamase (FGLU), EC 3.5.3.8
   N-Formimidoyl-L-glutamate + H2O => Formamide + L-Glutamate  (cytosol)
   Genes: SO4198

15. Histidyl-tRNA synthetase (HISTRS), EC 6.1.1.21
   ATP + L-Histidine + tRNA(His) => AMP + L-Histidyl-tRNA(His) + Diphosphate  (cytosol)
   Genes: SO3311

Genes: SO2074, SO4198, SO0098, SO2073, SO2071, SO3311, SO2072, SO2068, SO2070, SO0095, SO2067, SO2069, SO3837, SO0097